One subsystem of Path2Models BMID000000140207, a genome-scale metabolic model of Rickettsia prowazekii (strain Madrid E): 1 reaction and 1 gene.
The model assigns no subsystems; reactions are grouped by the KEGG pathway of their KEGG reaction, so a group may be only a fragment of its pathway. Arrows are two-way because the pipeline did not curate directions.

reaction | equation | compartment | EC | gene rule | PMID
Acetyl-CoA:acetyl-CoA C-acetyltransferase | CoA + acetoacetyl-CoA(4-) <=> 2 acetyl-CoA(4-) | intracellular | 2.3.1.16, 2.3.1.9 | RP737 | -

Subsystem: Synthesis and degradation of ketone bodies